Pathway: Thiamine metabolism - Nostoc sp. UHCC 0926
KEGG pathway nosq00730
Organism: Nostoc sp. UHCC 0926 (Prokaryotes > Bacteria > Cyanobacteriota > Nostoc)
The steps and any description are KEGG's general ones. This genome's genes are matched to them by orthology.
Only part of this genome's gene assignments is listed here.
Class: Metabolism > Metabolism of cofactors and vitamins

[Thiamine biosynthesis, archaea, AIR (+ NAD+) => TMP/TPP (module M00896, partly present)]
(1) Glycine + NAD+ => ADP-5-ethyl-4-methylthiazole-2-carboxylate. Reaction R12026.
(2) ADP-5-ethyl-4-methylthiazole-2-carboxylate => 2-(2-Carboxy-4-methylthiazol-5-yl)ethyl phosphate. Reaction R10711.
(3) New starting compound: Aminoimidazole ribotide => 4-Amino-2-methyl-5-(phosphooxymethyl)pyrimidine. Aminoimidazole ribotide + S-Adenosyl-L-methionine <=> 4-Amino-2-methyl-5-(phosphooxymethyl)pyrimidine + 5'-Deoxyadenosine + L-Methionine + Formate + CO (R03472, EC 4.1.99.17). Catalysed by phosphomethylpyrimidine synthase: thiC (PQG02_07535).
(4) 4-Amino-2-methyl-5-(phosphooxymethyl)pyrimidine => 4-Amino-5-hydroxymethyl-2-methylpyrimidine diphosphate. ATP + 4-Amino-2-methyl-5-(phosphooxymethyl)pyrimidine <=> ADP + 4-Amino-5-hydroxymethyl-2-methylpyrimidine diphosphate (R04509, EC 2.7.4.7). Catalysed by hydroxymethylpyrimidine/phosphomethylpyrimidine kinase: thiD (PQG02_14585).
(5) 4-Amino-5-hydroxymethyl-2-methylpyrimidine diphosphate + 2-(2-Carboxy-4-methylthiazol-5-yl)ethyl phosphate => Thiamin monophosphate. Reaction R10712.
(6) Thiamin monophosphate => Thiamin diphosphate. ATP + Thiamin monophosphate <=> ADP + Thiamin diphosphate (R00617, EC 2.7.4.16). Catalysed by thiamine-monophosphate kinase: thiL (PQG02_09205).

[Further reactions]
- Thiamin monophosphate => Thiamine. Thiamin monophosphate + H2O <=> Thiamine + Orthophosphate (R02135, EC 3.1.3.100). Catalysed by ribosome biogenesis GTPase / thiamine phosphate phosphatase: rsgA (PQG02_01620).
- 4-Amino-5-hydroxymethyl-2-methylpyrimidine => 4-Amino-2-methyl-5-(phosphooxymethyl)pyrimidine. ATP + 4-Amino-5-hydroxymethyl-2-methylpyrimidine <=> ADP + 4-Amino-2-methyl-5-(phosphooxymethyl)pyrimidine (R03471, EC 2.7.1.49). Catalysed by hydroxymethylpyrimidine/phosphomethylpyrimidine kinase: thiD.
- Thiamin diphosphate => Thiamin monophosphate. Thiamin diphosphate + H2O <=> Thiamin monophosphate + Orthophosphate (R00615, EC 3.6.1.-). Catalysed by ribosome biogenesis GTPase / thiamine phosphate phosphatase: rsgA.
- Thiamin diphosphate => Thiamin triphosphate. Thiamin diphosphate + ADP <=> Thiamin triphosphate + AMP (R11319, EC 2.7.4.3). Catalysed by adenylate kinase: PQG02_24930.
- D-Glyceraldehyde 3-phosphate + Pyruvate => 1-Deoxy-D-xylulose 5-phosphate. Pyruvate + D-Glyceraldehyde 3-phosphate <=> 1-Deoxy-D-xylulose 5-phosphate + CO2 (R05636, EC 2.2.1.7). Catalysed by 1-deoxy-D-xylulose-5-phosphate synthase: dxs (PQG02_19780).
